A KEGG organism pathway
Organism: Pseudonocardia sp. HH130629-09 (Prokaryotes > Bacteria > Actinomycetota > Pseudonocardia)
Genes are placed on KEGG's reference pathway by orthology. The organism may not use every step.

Reaction sequence 1 (genes listed for only part of it):
1) Phosphoenolpyruvate + D-Erythrose 4-phosphate => 2-Dehydro-3-deoxy-D-arabino-heptonate 7-phosphate. Phosphoenolpyruvate + D-Erythrose 4-phosphate + H2O <=> 2-Dehydro-3-deoxy-D-arabino-heptonate 7-phosphate + Orthophosphate (R01826, EC 2.5.1.54). Catalysed by 3-deoxy-7-phosphoheptulonate synthase: XF36_20435, XF36_08095.
2) 2-Dehydro-3-deoxy-D-arabino-heptonate 7-phosphate => 3-Dehydroquinate. 2-Dehydro-3-deoxy-D-arabino-heptonate 7-phosphate <=> 3-Dehydroquinate + Orthophosphate (R03083, EC 4.2.3.4). Catalysed by 3-dehydroquinate synthase: XF36_11525.
3) 3-Dehydroquinate <=> 3-Dehydroshikimate. 3-Dehydroquinate <=> 3-Dehydroshikimate + H2O (R03084, EC 4.2.1.10). Catalysed by 3-dehydroquinate dehydratase II: XF36_25860.
4) 3-Dehydroshikimate <=> Shikimate. Reaction R02413. No gene is listed for this step.
5) Shikimate => Shikimate 3-phosphate. ATP + Shikimate <=> ADP + Shikimate 3-phosphate (R02412, EC 2.7.1.71). Catalysed by shikimate kinase: XF36_11530.
6) Shikimate 3-phosphate <=> 5-O-(1-Carboxyvinyl)-3-phosphoshikimate. Phosphoenolpyruvate + Shikimate 3-phosphate <=> Orthophosphate + 5-O-(1-Carboxyvinyl)-3-phosphoshikimate (R03460, EC 2.5.1.19). Catalysed by 3-phosphoshikimate 1-carboxyvinyltransferase: XF36_02295.
7) 5-O-(1-Carboxyvinyl)-3-phosphoshikimate => Chorismate. 5-O-(1-Carboxyvinyl)-3-phosphoshikimate <=> Chorismate + Orthophosphate (R01714, EC 4.2.3.5). Catalysed by chorismate synthase: XF36_11535.

Reaction sequence 2:
1) Chorismate => Anthranilate. Chorismate + Ammonia <=> Anthranilate + Pyruvate + H2O (R00985, EC 4.1.3.27). Catalysed by anthranilate synthase component I: XF36_15430. Alternatively: Chorismate + L-Glutamine <=> Anthranilate + Pyruvate + L-Glutamate (R00986, EC 4.1.3.27). Catalysed by anthranilate synthase component I: XF36_15430.
2) Anthranilate <=> N-(5-Phospho-D-ribosyl)anthranilate. N-(5-Phospho-D-ribosyl)anthranilate + Diphosphate <=> Anthranilate + 5-Phospho-alpha-D-ribose 1-diphosphate (R01073, EC 2.4.2.18). Catalysed by anthranilate phosphoribosyltransferase: XF36_07995.
3) N-(5-Phospho-D-ribosyl)anthranilate <=> 1-(2-Carboxyphenylamino)-1-deoxy-D-ribulose 5-phosphate (R03509, EC 5.3.1.24). Catalysed by phosphoribosylanthranilate isomerase: XF36_05590; phosphoribosyl isomerase A: XF36_15460.
4) 1-(2-Carboxyphenylamino)-1-deoxy-D-ribulose 5-phosphate <=> Indoleglycerol phosphate. 1-(2-Carboxyphenylamino)-1-deoxy-D-ribulose 5-phosphate <=> Indoleglycerol phosphate + CO2 + H2O (R03508, EC 4.1.1.48). Catalysed by indole-3-glycerol phosphate synthase: XF36_15420.
5) Indoleglycerol phosphate <=> L-Tryptophan. L-Serine + Indoleglycerol phosphate <=> L-Tryptophan + D-Glyceraldehyde 3-phosphate + H2O (R02722, EC 4.2.1.20). Catalysed by tryptophan synthase alpha chain: XF36_23820; tryptophan synthase beta chain: XF36_23825; tryptophan synthase beta chain: XF36_11210.

Reaction sequence 3:
1) Chorismate <=> Prephenate (R01715, EC 5.4.99.5). Catalysed by chorismate mutase: XF36_05310, XF36_01585; chorismate mutase: XF36_13940.
2) Prephenate => Phenylpyruvate. Prephenate <=> Phenylpyruvate + H2O + CO2 (R01373, EC 4.2.1.51, 4.2.1.91). Catalysed by cyclohexadienyl dehydratase: XF36_10260; prephenate dehydratase: XF36_24690.
3) Phenylpyruvate <=> L-Phenylalanine. L-Phenylalanine + 2-Oxoglutarate <=> Phenylpyruvate + L-Glutamate (R00694, EC 2.6.1.9). Catalysed by histidinol-phosphate aminotransferase: XF36_15070, XF36_15520, XF36_24200, XF36_18885.

Reaction sequence 4:
1) Chorismate <=> Prephenate. Reaction R01715 (XF36_05310, XF36_01585, XF36_13940), as in step 1 of reaction sequence 3.
2) Prephenate <=> 3-(4-Hydroxyphenyl)pyruvate. Prephenate + NAD+ <=> 3-(4-Hydroxyphenyl)pyruvate + CO2 + NADH + H+ (R01728, EC 1.3.1.12). Catalysed by prephenate dehydrogenase: XF36_23615.
3) 3-(4-Hydroxyphenyl)pyruvate <=> L-Tyrosine. L-Tyrosine + 2-Oxoglutarate <=> 3-(4-Hydroxyphenyl)pyruvate + L-Glutamate (R00734, EC 2.6.1.9). Catalysed by histidinol-phosphate aminotransferase: XF36_15070, XF36_15520, XF36_24200, XF36_18885.

Further reactions:
L-Arogenate => L-Phenylalanine. L-Arogenate <=> L-Phenylalanine + H2O + CO2 (R00691, EC 4.2.1.51, 4.2.1.91). Catalysed by cyclohexadienyl dehydratase: XF36_10260; prephenate dehydratase: XF36_24690.
3-Dehydroshikimate => 3,4-Dihydroxybenzoate. 3-Dehydroshikimate <=> 3,4-Dihydroxybenzoate + H2O (R01627, EC 4.2.1.118). Catalysed by 3-dehydroshikimate dehydratase: XF36_10735.
Shikimate <=> 3-Dehydroshikimate. Shikimate + NAD+ <=> 3-Dehydroshikimate + NADH + H+ (R06847, EC 1.1.1.24). Catalysed by quinate/shikimate dehydrogenase (NAD+): XF36_13835, XF36_10740.
Indoleglycerol phosphate <=> Indole. Indoleglycerol phosphate <=> Indole + D-Glyceraldehyde 3-phosphate (R02340, EC 4.2.1.20). Catalysed by tryptophan synthase alpha chain: XF36_23820; tryptophan synthase beta chain: XF36_23825; tryptophan synthase beta chain: XF36_11210.
Indole => L-Tryptophan. L-Serine + Indole <=> L-Tryptophan + H2O (R00674, EC 4.2.1.20). Catalysed by tryptophan synthase alpha chain: XF36_23820; tryptophan synthase beta chain: XF36_23825; tryptophan synthase beta chain: XF36_11210.
Quinate <=> 3-Dehydroquinate. Quinate + NAD+ <=> 3-Dehydroquinate + NADH + H+ (R01872, EC 1.1.1.24). Catalysed by quinate/shikimate dehydrogenase (NAD+): XF36_13835, XF36_10740.

The pathway described above: Phenylalanine, tyrosine and tryptophan biosynthesis - Pseudonocardia sp. HH130629-09
KEGG pathway pseh00400
Class: Metabolism > Amino acid metabolism
